One subsystem of Path2Models BMID000000142603, a genome-scale metabolic model of Cyanobium gracile (strain ATCC 27147 / PCC 6307): 18 reactions and 5 genes.
The model assigns no subsystems; reactions are grouped by the KEGG pathway of their KEGG reaction, so a group may be only a fragment of its pathway. Arrows are two-way because the pipeline did not curate directions.

reaction | equation | compartment | EC | gene rule | PMID
R07554 | (2'S)-Deoxymyxol 2'-(2,4-di-O-methyl-alpha-L-fucoside) <-> myxol-2'-dimethyl-fucoside | intracellular | 1.14.13.- | Cyagr_1899 | -
R07556 | (2'S)-Deoxymyxol 2'-alpha-L-fucoside <-> myxol-2' fucoside | intracellular | 1.14.13.- | Cyagr_1899 | -
Geranylgeranyl-diphosphate:geranylgeranyl-diphosphate geranylgeranyltransferase | 2 Geranylgeranyl diphosphate <-> diphosphate(3-) + (1R,2R,3R)-prephytoene diphosphate | intracellular | 2.5.1.32, 2.5.1.99 | Cyagr_2891 | -
prephytoene diphosphate:geranylgeranyl-diphosphate geranylgeranyltransferase | diphosphate(3-) + 15-cis-phytoene <-> (1R,2R,3R)-prephytoene diphosphate | intracellular | 2.5.1.32 | Cyagr_2891 | -
prephytoene diphosphate:geranylgeranyl-diphosphate geranylgeranyltransferase | diphosphate(3-) + all-trans-phytoene <-> (1R,2R,3R)-prephytoene diphosphate | intracellular | 2.5.1.32, 2.5.1.99 | Cyagr_2891 | -
9,9'-dicis-zeta-carotene:quinone oxidoreductase | a quinone + 9,9'-di-cis-zeta-carotene <-> a quinol + 7,9,9'-tri-cis-neurosporene | intracellular | 1.3.5.6 | Cyagr_2942 | -
7,9,9'-tricis-neurosporene:quinone oxidoreductase | a quinone + 7,9,9'-tri-cis-neurosporene <-> 7,7',9,9'-tetra-cis-lycopene + a quinol | intracellular | 1.3.5.6 | Cyagr_2942 | -
7,9,7',9'-tetracis-lycopene cis-trans-isomerase | lycopene <-> 7,7',9,9'-tetra-cis-lycopene | intracellular | 5.2.1.13 | Cyagr_0893 | -
beta-cryptoxanthin,NADH:oxygen 3'-oxidoreductase | H2O + zeaxanthin + NAD(+) <-> H(+) + NADH(2-) + beta-cryptoxanthin + dioxygen | intracellular | 1.14.13.129 | Cyagr_1899 | -
beta-carotene,NADH:oxygen 3-oxidoreductase | beta-cryptoxanthin + H2O + NAD(+) <-> H(+) + NADH(2-) + dioxygen + all-trans-beta-carotene | intracellular | 1.14.13.129 | Cyagr_1899 | -
echinenone,NADH:oxygen 3'-oxidoreductase | H2O + 3'-hydroxyechinenone + NAD(+) <-> H(+) + NADH(2-) + echinenone + dioxygen | intracellular | 1.14.13.129 | Cyagr_1899 | -
alpha-carotene,NADH:oxygen 3-oxidoreductase | H2O + NAD(+) + zeinoxanthin <-> H(+) + NADH(2-) + alpha-carotene + dioxygen | intracellular | 1.14.13.129 | Cyagr_1899 | -
Neurosporene, hydrogen-donor:oxygen oxidoreductase | 2 H2O + lycopene + an oxidized electron acceptor <-> AH2 + dioxygen + neurosporene | intracellular | 1.3.5.6, 1.3.99.26, 1.3.99.30, 1.3.99.31 | Cyagr_2942 | -
zeta-Carotene, hydrogen-donor:oxygen oxidoreductase | 2 H2O + an oxidized electron acceptor + neurosporene <-> all-trans-zeta-carotene + AH2 + dioxygen | intracellular | 1.3.5.6, 1.3.99.26, 1.3.99.28, 1.3.99.30, 1.3.99.31 | Cyagr_2942 | -
15-cis-phytoene:acceptor oxidoreductase | all-trans-zeta-carotene + AH2 <-> all-trans-phytofluene + an oxidized electron acceptor | intracellular | 1.3.5.5, 1.3.99.-, 1.3.99.28, 1.3.99.29, 1.3.99.30, 1.3.99.31 | Cyagr_2890 | -
15-cis-phytoene:plastoquinone oxidoreductase | all-trans-phytofluene + AH2 <-> all-trans-phytoene + an oxidized electron acceptor | intracellular | 1.3.5.5 | Cyagr_2890 | -
15-cis-phytoene:plastoquinone oxidoreductase | 15-cis-phytoene + Plastoquinone <-> 15,9'-di-cis-phytofluene + Plastoquinol | intracellular | 1.3.5.5 | Cyagr_2890 | -
15,9'-dicis-phytofluene:plastoquinone oxidoreductase | 9,9',15-tri-cis-zeta-carotene + Plastoquinol <-> 15,9'-di-cis-phytofluene + Plastoquinone | intracellular | 1.3.5.5 | Cyagr_2890 | -

Genes: Cyagr_1899, Cyagr_2942, Cyagr_2890, Cyagr_2891, Cyagr_0893

Subsystem: Carotenoid biosynthesis